Pathway: Nucleotide excision repair - Halomonas sp. A3H3
KEGG pathway haah03420
Organism: Halomonas sp. A3H3 (Prokaryotes > Bacteria > other Gammaproteobacteria > Halomonas)
Genes are placed on KEGG's reference pathway by orthology. The organism may not use every step.
Only part of this genome's gene assignments is listed here.
Class: Genetic Information Processing > Replication and repair

Genes
ligA (HALA3H3_180024): DNA ligase (NAD+) [K01972; EC 6.5.1.2]
ligB (HALA3H3_350014): DNA ligase (NAD+) [K01972; EC 6.5.1.2]
polA (HALA3H3_580033): DNA polymerase I [K02335; EC 2.7.7.7]
uvrA (HALA3H3_340114): excinuclease ABC subunit A [K03701]
uvrB (HALA3H3_890011): excinuclease ABC subunit B [K03702]
uvrC (HALA3H3_790104): excinuclease ABC subunit C [K03703]
mfd (HALA3H3_830038): transcription-repair coupling factor (superfamily II helicase) [K03723; EC 5.6.2.4]
